Path2Models BMID000000142332: Starch and sucrose metabolism
Organism: Helicobacter pylori XZ274
5 reactions and 4 genes.
The model assigns no subsystems; reactions are grouped by the KEGG pathway of their KEGG reaction, so a group may be only a fragment of its pathway. Arrows are two-way because the pipeline did not curate directions.

1. alpha-D-Glucose 6-phosphate ketol-isomerase, EC 5.3.1.9
   beta-D-fructofuranose 6-phosphate(2-) <=> alpha-D-glucose 6-phosphate(2-)  (intracellular)
   Genes: MWE_1357

2. alpha-D-Glucose 1-phosphate 1,6-phosphomutase, EC 5.4.2.10, 5.4.2.2, 5.4.2.5, 5.4.2.6, 5.4.2.8
   alpha-D-glucose 6-phosphate(2-) <=> alpha-D-glucose 1-phosphate(2-)  (intracellular)
   Genes: MWE_1485

3. UTP:alpha-D-glucose-1-phosphate uridylyltransferase, EC 2.7.7.9
   H(+) + diphosphate(3-) + UDP-D-glucose(2-) <=> H(+) + UTP (3-) + alpha-D-glucose 1-phosphate(2-)  (intracellular)
   Genes: MWE_0862

4. ATP:alpha-D-glucose 6-phosphotransferase, EC 2.7.1.1, 2.7.1.2
   H(+) + alpha-D-glucose 6-phosphate(2-) + ADP <=> ATP + alpha-D-glucose  (intracellular)
   Genes: MWE_1283

5. alpha-D-Glucose 6-phosphate phosphohydrolase, EC 3.1.3.9
   H2O + alpha-D-glucose 6-phosphate(2-) <=> phosphate + alpha-D-glucose  (intracellular)
   Genes: MWE_1283

Genes: MWE_1357, MWE_1485, MWE_1283, MWE_0862